Fatty acid synthesis in Mus musculus (part 2 of 8)
Subsystem of Mus musculus (SchroederLabWSU/ecMMU1868-TPS), a genome-scale metabolic model of Mus musculus. It holds 1091 reactions and 60 genes.

193. Stearoyl Coenzyme A 9-Desaturase
   H+ + NADPH + Oxygen + Stearoyl Coenzyme A (N-C18:0 Coenzyme A) -> 2 H2O + NADP+ + 11Z-Octadecenoyl Coenzyme A  (cytoplasm)
   Genes: Gm8091

194. Stearoyl Coenzyme A 9-Desaturase
   H+ + NADPH + Oxygen + 10428.4 prot_P13516 + Stearoyl Coenzyme A (N-C18:0 Coenzyme A) -> 9E-Octadecenoic Acid + 2 H2O + NADP+  (cytoplasm)
   Genes: Scd1

195. Stearoyl Coenzyme A 9-Desaturase
   H+ + NADPH + Oxygen + Stearoyl Coenzyme A (N-C18:0 Coenzyme A) -> 9E-Octadecenoic Acid + 2 H2O + NADP+  (cytoplasm)
   Genes: Gm8091

196. Stearoyl Coenzyme A 9-Desaturase
   H+ + NADPH + Oxygen + 10428.4 prot_P13516 + Stearoyl Coenzyme A (N-C18:0 Coenzyme A) -> 7Z-Octadecenoyl Coenzyme A + 2 H2O + NADP+  (cytoplasm)
   Genes: Scd1

197. Very-Long-Chain 3-Oxoacyl Coenzyme A Synthase
   7Z-Octadecenoyl Coenzyme A + H+ + Malonyl Coenzyme A + 0.533462 prot_D3Z136 -> 3-Oxo-9-Cis-Eicosenoyl Coenzyme A + CO2 + CoA  (cytoplasm)
   Genes: Elovl5

198. Very-Long-Chain 3-Oxoacyl Coenzyme A Reductase
   3-Oxo-9-Cis-Eicosenoyl Coenzyme A + H+ + NADPH + 0.767342 prot_O70503 -> 3(S)-Hydroxy-9-Cis-Eicosenoyl Coenzyme A + NADP+  (cytoplasm)
   Genes: Hsd17b12

199. Very-Long-Chain (3R)-3-Hydroxyacyl Coenzyme A Dehydratase
   3(S)-Hydroxy-9-Cis-Eicosenoyl Coenzyme A + 1.27456e-05 prot_Q8K2C9 -> Trans,Cis-2,9-Eicosadienoyl Coenzyme A + H2O  (cytoplasm)
   Genes: Hacd3

200. Very-Long-Chain Enoyl Coenzyme A Reductase
   Trans,Cis-2,9-Eicosadienoyl Coenzyme A + H+ + NADPH + 196.451 prot_Q14C44 -> 9Z-Eicosenoyl Coenzyme A + NADP+  (cytoplasm)
   Genes: Tecr

201. Very-Long-Chain 3-Oxoacyl Coenzyme A Synthase
   9Z-Eicosenoyl Coenzyme A + H+ + Malonyl Coenzyme A + 0.533462 prot_D3Z136 -> 3-Oxo-11Cis-Docosenoyl Coenzyme A + CO2 + CoA  (cytoplasm)
   Genes: Elovl5

202. Very-Long-Chain 3-Oxoacyl Coenzyme A Reductase
   3-Oxo-11Cis-Docosenoyl Coenzyme A + H+ + NADPH + 0.767342 prot_O70503 -> 3(S)-Hydroxy-11Cis-Docosenoyl Coenzyme A + NADP+  (cytoplasm)
   Genes: Hsd17b12

203. Very-Long-Chain (3R)-3-Hydroxyacyl Coenzyme A Dehydratase
   3(S)-Hydroxy-11Cis-Docosenoyl Coenzyme A + 1.27456e-05 prot_Q8K2C9 -> Trans,Cis-2,11-Docosadienoyl Coenzyme A + H2O  (cytoplasm)
   Genes: Hacd3

204. Very-Long-Chain Enoyl Coenzyme A Reductase
   Trans,Cis-2,11-Docosadienoyl Coenzyme A + H+ + NADPH + 196.451 prot_Q14C44 -> 11Z-Docosenoyl Coenzyme A + NADP+  (cytoplasm)
   Genes: Tecr

205. Very-Long-Chain Enoyl Coenzyme A Reductase
   Trans,Cis-2,11-Docosadienoyl Coenzyme A + H+ + NADPH + 17.0749 prot_F6V7S2 -> 11Z-Docosenoyl Coenzyme A + NADP+  (cytoplasm)
   Genes: Tecrl

206. Very-Long-Chain (3R)-3-Hydroxyacyl Coenzyme A Dehydratase
   3(S)-Hydroxy-11Cis-Docosenoyl Coenzyme A + 3.35934e-06 prot_Q9CQJ1 -> Trans,Cis-2,11-Docosadienoyl Coenzyme A + H2O  (cytoplasm)
   Genes: Higd2a

207. Very-Long-Chain (3R)-3-Hydroxyacyl Coenzyme A Dehydratase
   3(S)-Hydroxy-11Cis-Docosenoyl Coenzyme A + 5.52187e-06 prot_A2AQ81 -> Trans,Cis-2,11-Docosadienoyl Coenzyme A + H2O  (cytoplasm)
   Genes: Hacd1

208. Very-Long-Chain (3R)-3-Hydroxyacyl Coenzyme A Dehydratase
   3(S)-Hydroxy-11Cis-Docosenoyl Coenzyme A + 8.04817e-06 prot_A2AKM2 -> Trans,Cis-2,11-Docosadienoyl Coenzyme A + H2O  (cytoplasm)
   Genes: Hacd4

209. Very-Long-Chain (3R)-3-Hydroxyacyl Coenzyme A Dehydratase
   3(S)-Hydroxy-11Cis-Docosenoyl Coenzyme A + 8.39303e-06 prot_Q9D3B1 -> Trans,Cis-2,11-Docosadienoyl Coenzyme A + H2O  (cytoplasm)
   Genes: Hacd2

210. Very-Long-Chain 3-Oxoacyl Coenzyme A Synthase
   9Z-Eicosenoyl Coenzyme A + H+ + Malonyl Coenzyme A + 0.330225 prot_Q4V9V3 -> 3-Oxo-11Cis-Docosenoyl Coenzyme A + CO2 + CoA  (cytoplasm)
   Genes: Elovl1

211. Very-Long-Chain 3-Oxoacyl Coenzyme A Synthase
   9Z-Eicosenoyl Coenzyme A + H+ + Malonyl Coenzyme A + 5.88914 prot_V9GXI2 -> 3-Oxo-11Cis-Docosenoyl Coenzyme A + CO2 + CoA  (cytoplasm)
   Genes: Elovl4

212. Very-Long-Chain 3-Oxoacyl Coenzyme A Synthase
   9Z-Eicosenoyl Coenzyme A + H+ + Malonyl Coenzyme A + 1.28388 prot_A0A498WFQ4 -> 3-Oxo-11Cis-Docosenoyl Coenzyme A + CO2 + CoA  (cytoplasm)
   Genes: Elovl3

213. Very-Long-Chain 3-Oxoacyl Coenzyme A Synthase
   9Z-Eicosenoyl Coenzyme A + H+ + Malonyl Coenzyme A + 49.8912 prot_Q9D2Y9 -> 3-Oxo-11Cis-Docosenoyl Coenzyme A + CO2 + CoA  (cytoplasm)
   Genes: Elovl7

214. Very-Long-Chain 3-Oxoacyl Coenzyme A Synthase
   9Z-Eicosenoyl Coenzyme A + H+ + Malonyl Coenzyme A + 126.465 prot_A0A0G2JGX5 -> 3-Oxo-11Cis-Docosenoyl Coenzyme A + CO2 + CoA  (cytoplasm)
   Genes: Elovl6

215. Very-Long-Chain 3-Oxoacyl Coenzyme A Synthase
   9Z-Eicosenoyl Coenzyme A + H+ + Malonyl Coenzyme A + 1.59537 prot_A0A0R4J1P7 -> 3-Oxo-11Cis-Docosenoyl Coenzyme A + CO2 + CoA  (cytoplasm)
   Genes: Elovl2

216. Very-Long-Chain Enoyl Coenzyme A Reductase
   Trans,Cis-2,9-Eicosadienoyl Coenzyme A + H+ + NADPH + 17.0749 prot_F6V7S2 -> 9Z-Eicosenoyl Coenzyme A + NADP+  (cytoplasm)
   Genes: Tecrl

217. Very-Long-Chain (3R)-3-Hydroxyacyl Coenzyme A Dehydratase
   3(S)-Hydroxy-9-Cis-Eicosenoyl Coenzyme A + 3.35934e-06 prot_Q9CQJ1 -> Trans,Cis-2,9-Eicosadienoyl Coenzyme A + H2O  (cytoplasm)
   Genes: Higd2a

218. Very-Long-Chain (3R)-3-Hydroxyacyl Coenzyme A Dehydratase
   3(S)-Hydroxy-9-Cis-Eicosenoyl Coenzyme A + 5.52187e-06 prot_A2AQ81 -> Trans,Cis-2,9-Eicosadienoyl Coenzyme A + H2O  (cytoplasm)
   Genes: Hacd1

219. Very-Long-Chain (3R)-3-Hydroxyacyl Coenzyme A Dehydratase
   3(S)-Hydroxy-9-Cis-Eicosenoyl Coenzyme A + 8.04817e-06 prot_A2AKM2 -> Trans,Cis-2,9-Eicosadienoyl Coenzyme A + H2O  (cytoplasm)
   Genes: Hacd4

220. Very-Long-Chain (3R)-3-Hydroxyacyl Coenzyme A Dehydratase
   3(S)-Hydroxy-9-Cis-Eicosenoyl Coenzyme A + 8.39303e-06 prot_Q9D3B1 -> Trans,Cis-2,9-Eicosadienoyl Coenzyme A + H2O  (cytoplasm)
   Genes: Hacd2

221. Very-Long-Chain 3-Oxoacyl Coenzyme A Synthase
   7Z-Octadecenoyl Coenzyme A + H+ + Malonyl Coenzyme A + 0.330225 prot_Q4V9V3 -> 3-Oxo-9-Cis-Eicosenoyl Coenzyme A + CO2 + CoA  (cytoplasm)
   Genes: Elovl1

222. Very-Long-Chain 3-Oxoacyl Coenzyme A Synthase
   7Z-Octadecenoyl Coenzyme A + H+ + Malonyl Coenzyme A + 5.88914 prot_V9GXI2 -> 3-Oxo-9-Cis-Eicosenoyl Coenzyme A + CO2 + CoA  (cytoplasm)
   Genes: Elovl4

223. Very-Long-Chain 3-Oxoacyl Coenzyme A Synthase
   7Z-Octadecenoyl Coenzyme A + H+ + Malonyl Coenzyme A + 1.28388 prot_A0A498WFQ4 -> 3-Oxo-9-Cis-Eicosenoyl Coenzyme A + CO2 + CoA  (cytoplasm)
   Genes: Elovl3

224. Very-Long-Chain 3-Oxoacyl Coenzyme A Synthase
   7Z-Octadecenoyl Coenzyme A + H+ + Malonyl Coenzyme A + 49.8912 prot_Q9D2Y9 -> 3-Oxo-9-Cis-Eicosenoyl Coenzyme A + CO2 + CoA  (cytoplasm)
   Genes: Elovl7

225. Very-Long-Chain 3-Oxoacyl Coenzyme A Synthase
   7Z-Octadecenoyl Coenzyme A + H+ + Malonyl Coenzyme A + 126.465 prot_A0A0G2JGX5 -> 3-Oxo-9-Cis-Eicosenoyl Coenzyme A + CO2 + CoA  (cytoplasm)
   Genes: Elovl6

226. Very-Long-Chain 3-Oxoacyl Coenzyme A Synthase
   7Z-Octadecenoyl Coenzyme A + H+ + Malonyl Coenzyme A + 1.59537 prot_A0A0R4J1P7 -> 3-Oxo-9-Cis-Eicosenoyl Coenzyme A + CO2 + CoA  (cytoplasm)
   Genes: Elovl2

227. Stearoyl Coenzyme A 9-Desaturase
   H+ + NADPH + Oxygen + Stearoyl Coenzyme A (N-C18:0 Coenzyme A) -> 7Z-Octadecenoyl Coenzyme A + 2 H2O + NADP+  (cytoplasm)
   Genes: Gm8091

228. RE0565, EC 2.3.1.199
   H+ + Malonyl Coenzyme A + 5.88914 prot_V9GXI2 + Stearoyl Coenzyme A (N-C18:0 Coenzyme A) -> 3-Oxoeicosanoyl Coenzyme A + CO2 + CoA  (cytoplasm)
   Genes: Elovl4

229. RE0566
   3-Oxoeicosanoyl Coenzyme A + H+ + NADPH + 0.915963 prot_standard -> 3-Hydroxyeicosanoyl Coenzyme A + NADP+  (cytoplasm)

230. RE0566 (reversible)
   3-Hydroxyeicosanoyl Coenzyme A + NADP+ + 0.915963 prot_standard -> 3-Oxoeicosanoyl Coenzyme A + H+ + NADPH  (cytoplasm)

231. RE0567
   3-Hydroxyeicosanoyl Coenzyme A + 0.915963 prot_standard -> (2E)-Eicosenoyl Coenzyme A + H2O  (cytoplasm)

232. RE0567 (reversible)
   (2E)-Eicosenoyl Coenzyme A + H2O + 0.915963 prot_standard -> 3-Hydroxyeicosanoyl Coenzyme A  (cytoplasm)

233. RE0568
   (2E)-Eicosenoyl Coenzyme A + H+ + NADPH + 0.0983403 prot_Q569Z0 -> Arachidoyl Coenzyme A + NADP+  (cytoplasm)
   Genes: Rpl14

234. RE0568 (reversible)
   Arachidoyl Coenzyme A + NADP+ + 0.246173 prot_Q569Z0 -> (2E)-Eicosenoyl Coenzyme A + H+ + NADPH  (cytoplasm)
   Genes: Rpl14

235. RE0569
   Arachidoyl Coenzyme A + H+ + Malonyl Coenzyme A + 3.91031 prot_V9GXI2 -> 3-Oxodocosanoyl Coenzyme A + CO2 + CoA  (cytoplasm)
   Genes: Elovl4

236. RE0570, EC 1.1.1.330
   3-Oxodocosanoyl Coenzyme A + H+ + NADPH + 0.915963 prot_standard -> 3-Hydroxydocosanoyl Coenzyme A + NADP+  (cytoplasm)

237. RE0570 (reversible), EC 1.1.1.330
   3-Hydroxydocosanoyl Coenzyme A + NADP+ + 0.915963 prot_standard -> 3-Oxodocosanoyl Coenzyme A + H+ + NADPH  (cytoplasm)

238. RE0571, EC 4.2.1.134
   3-Hydroxydocosanoyl Coenzyme A + 0.915963 prot_standard -> (2E)-Docosenoyl Coenzyme A + H2O  (cytoplasm)

239. Very-Long-Chain Enoyl Coenzyme A Reductase
   (2E)-Docosenoyl Coenzyme A + H+ + NADPH + 196.451 prot_Q14C44 -> Docosanoyl Coenzyme A + NADP+  (cytoplasm)
   Genes: Tecr

240. Very-Long-Chain 3-Oxoacyl Coenzyme A Synthase
   Docosanoyl Coenzyme A + H+ + Malonyl Coenzyme A + 0.201367 prot_D3Z136 -> 3-Oxotetracosanoyl Coenzyme A + CO2 + CoA  (cytoplasm)
   Genes: Elovl5

241. RE0574, EC 1.1.1.330
   3-Oxotetracosanoyl Coenzyme A + H+ + NADPH + 0.915963 prot_standard -> 3-Hydroxytetracosanoyl Coenzyme A + NADP+  (cytoplasm)

242. RE0574 (reversible), EC 1.1.1.330
   3-Hydroxytetracosanoyl Coenzyme A + NADP+ + 0.915963 prot_standard -> 3-Oxotetracosanoyl Coenzyme A + H+ + NADPH  (cytoplasm)

243. RE0575
   3-Hydroxytetracosanoyl Coenzyme A + 0.915963 prot_standard -> (2E)-Tetracosenoyl Coenzyme A + H2O  (cytoplasm)

244. RE0575 (reversible)
   (2E)-Tetracosenoyl Coenzyme A + H2O + 0.915963 prot_standard -> 3-Hydroxytetracosanoyl Coenzyme A  (cytoplasm)

245. RE0576C
   (2E)-Tetracosenoyl Coenzyme A + H+ + NADPH + 0.915963 prot_standard -> NADP+ + Tetracosanoyl Coenzyme A  (cytoplasm)

246. Very-Long-Chain 3-Oxoacyl Coenzyme A Synthase
   H+ + Malonyl Coenzyme A + 0.533462 prot_D3Z136 + Tetracosanoyl Coenzyme A -> 3-Oxohexacosyl Coenzyme A + CO2 + CoA  (cytoplasm)
   Genes: Elovl5

247. Very-Long-Chain 3-Oxoacyl Coenzyme A Reductase
   3-Oxohexacosyl Coenzyme A + H+ + NADPH + 0.767342 prot_O70503 -> 3-Hydroxyhexacosanoyl Coenzyme A + NADP+  (cytoplasm)
   Genes: Hsd17b12

248. Very-Long-Chain (3R)-3-Hydroxyacyl Coenzyme A Dehydratase
   3-Hydroxyhexacosanoyl Coenzyme A + 1.27456e-05 prot_Q8K2C9 -> (2E)-Hexacosenoyl Coenzyme A + H2O  (cytoplasm)
   Genes: Hacd3

249. Very-Long-Chain Enoyl Coenzyme A Reductase
   (2E)-Hexacosenoyl Coenzyme A + H+ + NADPH + 196.451 prot_Q14C44 -> Hexacosanoyl Coenzyme A + NADP+  (cytoplasm)
   Genes: Tecr

250. Very-Long-Chain Enoyl Coenzyme A Reductase
   (2E)-Hexacosenoyl Coenzyme A + H+ + NADPH + 17.0749 prot_F6V7S2 -> Hexacosanoyl Coenzyme A + NADP+  (cytoplasm)
   Genes: Tecrl

251. Very-Long-Chain (3R)-3-Hydroxyacyl Coenzyme A Dehydratase
   3-Hydroxyhexacosanoyl Coenzyme A + 3.35934e-06 prot_Q9CQJ1 -> (2E)-Hexacosenoyl Coenzyme A + H2O  (cytoplasm)
   Genes: Higd2a

252. Very-Long-Chain (3R)-3-Hydroxyacyl Coenzyme A Dehydratase
   3-Hydroxyhexacosanoyl Coenzyme A + 5.52187e-06 prot_A2AQ81 -> (2E)-Hexacosenoyl Coenzyme A + H2O  (cytoplasm)
   Genes: Hacd1

253. Very-Long-Chain (3R)-3-Hydroxyacyl Coenzyme A Dehydratase
   3-Hydroxyhexacosanoyl Coenzyme A + 8.04817e-06 prot_A2AKM2 -> (2E)-Hexacosenoyl Coenzyme A + H2O  (cytoplasm)
   Genes: Hacd4

254. Very-Long-Chain (3R)-3-Hydroxyacyl Coenzyme A Dehydratase
   3-Hydroxyhexacosanoyl Coenzyme A + 8.39303e-06 prot_Q9D3B1 -> (2E)-Hexacosenoyl Coenzyme A + H2O  (cytoplasm)
   Genes: Hacd2

255. Very-Long-Chain 3-Oxoacyl Coenzyme A Synthase
   H+ + Malonyl Coenzyme A + 0.330225 prot_Q4V9V3 + Tetracosanoyl Coenzyme A -> 3-Oxohexacosyl Coenzyme A + CO2 + CoA  (cytoplasm)
   Genes: Elovl1

256. Very-Long-Chain 3-Oxoacyl Coenzyme A Synthase
   H+ + Malonyl Coenzyme A + 5.88914 prot_V9GXI2 + Tetracosanoyl Coenzyme A -> 3-Oxohexacosyl Coenzyme A + CO2 + CoA  (cytoplasm)
   Genes: Elovl4

257. Very-Long-Chain 3-Oxoacyl Coenzyme A Synthase
   H+ + Malonyl Coenzyme A + 1.28388 prot_A0A498WFQ4 + Tetracosanoyl Coenzyme A -> 3-Oxohexacosyl Coenzyme A + CO2 + CoA  (cytoplasm)
   Genes: Elovl3

258. Very-Long-Chain 3-Oxoacyl Coenzyme A Synthase
   H+ + Malonyl Coenzyme A + 49.8912 prot_Q9D2Y9 + Tetracosanoyl Coenzyme A -> 3-Oxohexacosyl Coenzyme A + CO2 + CoA  (cytoplasm)
   Genes: Elovl7

259. Very-Long-Chain 3-Oxoacyl Coenzyme A Synthase
   H+ + Malonyl Coenzyme A + 126.465 prot_A0A0G2JGX5 + Tetracosanoyl Coenzyme A -> 3-Oxohexacosyl Coenzyme A + CO2 + CoA  (cytoplasm)
   Genes: Elovl6

260. Very-Long-Chain 3-Oxoacyl Coenzyme A Synthase
   H+ + Malonyl Coenzyme A + 1.59537 prot_A0A0R4J1P7 + Tetracosanoyl Coenzyme A -> 3-Oxohexacosyl Coenzyme A + CO2 + CoA  (cytoplasm)
   Genes: Elovl2

261. RE0576C (reversible)
   NADP+ + 0.915963 prot_standard + Tetracosanoyl Coenzyme A -> (2E)-Tetracosenoyl Coenzyme A + H+ + NADPH  (cytoplasm)

262. Palmitoyl Coenzyme A Hydrolase
   H2O + 0.145987 prot_B2RTE4 + Tetracosanoyl Coenzyme A -> CoA + H+ + Lignocerate  (cytoplasm)
   Genes: Acot6

263. Palmitoyl Coenzyme A Hydrolase (reversible)
   CoA + H+ + Lignocerate + 2.2335 prot_B2RTE4 -> H2O + Tetracosanoyl Coenzyme A  (cytoplasm)
   Genes: Acot6

264. Palmitoyl Coenzyme A Hydrolase
   H2O + 0.0973861 prot_A0A1Y7VMZ4 + Tetracosanoyl Coenzyme A -> CoA + H+ + Lignocerate  (cytoplasm)
   Genes: Acot3

265. Palmitoyl Coenzyme A Hydrolase (reversible)
   CoA + H+ + Lignocerate + 0.565396 prot_A0A1Y7VMZ4 -> H2O + Tetracosanoyl Coenzyme A  (cytoplasm)
   Genes: Acot3

266. Palmitoyl Coenzyme A Hydrolase
   H2O + 0.145091 prot_Q91X34 + Tetracosanoyl Coenzyme A -> CoA + H+ + Lignocerate  (cytoplasm)
   Genes: Baat

267. Palmitoyl Coenzyme A Hydrolase (reversible)
   CoA + H+ + Lignocerate + 0.145091 prot_Q91X34 -> H2O + Tetracosanoyl Coenzyme A  (cytoplasm)
   Genes: Baat

268. Very-Long-Chain 3-Oxoacyl Coenzyme A Synthase
   Docosanoyl Coenzyme A + H+ + Malonyl Coenzyme A + 0.330225 prot_Q4V9V3 -> 3-Oxotetracosanoyl Coenzyme A + CO2 + CoA  (cytoplasm)
   Genes: Elovl1

269. Very-Long-Chain 3-Oxoacyl Coenzyme A Synthase
   Docosanoyl Coenzyme A + H+ + Malonyl Coenzyme A + 3.84127 prot_V9GXI2 -> 3-Oxotetracosanoyl Coenzyme A + CO2 + CoA  (cytoplasm)
   Genes: Elovl4

270. Very-Long-Chain 3-Oxoacyl Coenzyme A Synthase
   Docosanoyl Coenzyme A + H+ + Malonyl Coenzyme A + 1.28388 prot_A0A498WFQ4 -> 3-Oxotetracosanoyl Coenzyme A + CO2 + CoA  (cytoplasm)
   Genes: Elovl3

271. Very-Long-Chain 3-Oxoacyl Coenzyme A Synthase
   Docosanoyl Coenzyme A + H+ + Malonyl Coenzyme A + 24.8191 prot_Q9D2Y9 -> 3-Oxotetracosanoyl Coenzyme A + CO2 + CoA  (cytoplasm)
   Genes: Elovl7

272. Very-Long-Chain 3-Oxoacyl Coenzyme A Synthase
   Docosanoyl Coenzyme A + H+ + Malonyl Coenzyme A + 62.2072 prot_A0A0G2JGX5 -> 3-Oxotetracosanoyl Coenzyme A + CO2 + CoA  (cytoplasm)
   Genes: Elovl6

273. Very-Long-Chain 3-Oxoacyl Coenzyme A Synthase
   Docosanoyl Coenzyme A + H+ + Malonyl Coenzyme A + 0.649652 prot_A0A0R4J1P7 -> 3-Oxotetracosanoyl Coenzyme A + CO2 + CoA  (cytoplasm)
   Genes: Elovl2

274. Palmitoyl Coenzyme A Hydrolase
   Docosanoyl Coenzyme A + H2O + 3.7293 prot_B2RTE4 -> CoA + Docosanoic Acid + H+  (cytoplasm)
   Genes: Acot6

275. Palmitoyl Coenzyme A Hydrolase (reversible)
   CoA + Docosanoic Acid + H+ + 2.2335 prot_B2RTE4 -> Docosanoyl Coenzyme A + H2O  (cytoplasm)
   Genes: Acot6

276. Palmitoyl Coenzyme A Hydrolase
   Docosanoyl Coenzyme A + H2O + 2.70461 prot_A0A1Y7VMZ4 -> CoA + Docosanoic Acid + H+  (cytoplasm)
   Genes: Acot3

277. Palmitoyl Coenzyme A Hydrolase (reversible)
   CoA + Docosanoic Acid + H+ + 0.565396 prot_A0A1Y7VMZ4 -> Docosanoyl Coenzyme A + H2O  (cytoplasm)
   Genes: Acot3

278. Palmitoyl Coenzyme A Hydrolase
   Docosanoyl Coenzyme A + H2O + 0.145091 prot_Q91X34 -> CoA + Docosanoic Acid + H+  (cytoplasm)
   Genes: Baat

279. Palmitoyl Coenzyme A Hydrolase (reversible)
   CoA + Docosanoic Acid + H+ + 0.145091 prot_Q91X34 -> Docosanoyl Coenzyme A + H2O  (cytoplasm)
   Genes: Baat

280. Very-Long-Chain Enoyl Coenzyme A Reductase
   (2E)-Docosenoyl Coenzyme A + H+ + NADPH + 17.0749 prot_F6V7S2 -> Docosanoyl Coenzyme A + NADP+  (cytoplasm)
   Genes: Tecrl

281. RE0571 (reversible), EC 4.2.1.134
   (2E)-Docosenoyl Coenzyme A + H2O + 0.915963 prot_standard -> 3-Hydroxydocosanoyl Coenzyme A  (cytoplasm)

282. RE0569
   Arachidoyl Coenzyme A + H+ + Malonyl Coenzyme A + 60.5702 prot_A0A0G2JGX5 -> 3-Oxodocosanoyl Coenzyme A + CO2 + CoA  (cytoplasm)
   Genes: Elovl6

283. RE0569
   Arachidoyl Coenzyme A + H+ + Malonyl Coenzyme A + 0.196702 prot_D3Z136 -> 3-Oxodocosanoyl Coenzyme A + CO2 + CoA  (cytoplasm)
   Genes: Elovl5

284. RE0569
   Arachidoyl Coenzyme A + H+ + Malonyl Coenzyme A + 0.647406 prot_A0A0R4J1P7 -> 3-Oxodocosanoyl Coenzyme A + CO2 + CoA  (cytoplasm)
   Genes: Elovl2

285. Palmitoyl Coenzyme A Hydrolase
   Arachidoyl Coenzyme A + H2O + 3.50948 prot_B2RTE4 -> Arachidic Acid + CoA + H+  (cytoplasm)
   Genes: Acot6

286. Palmitoyl Coenzyme A Hydrolase (reversible)
   Arachidic Acid + CoA + H+ + 2.2335 prot_B2RTE4 -> Arachidoyl Coenzyme A + H2O  (cytoplasm)
   Genes: Acot6

287. Palmitoyl Coenzyme A Hydrolase
   Arachidoyl Coenzyme A + H2O + 2.40446 prot_A0A1Y7VMZ4 -> Arachidic Acid + CoA + H+  (cytoplasm)
   Genes: Acot3

288. Palmitoyl Coenzyme A Hydrolase (reversible)
   Arachidic Acid + CoA + H+ + 0.565396 prot_A0A1Y7VMZ4 -> Arachidoyl Coenzyme A + H2O  (cytoplasm)
   Genes: Acot3

289. Palmitoyl Coenzyme A Hydrolase
   Arachidoyl Coenzyme A + H2O + 0.145091 prot_Q91X34 -> Arachidic Acid + CoA + H+  (cytoplasm)
   Genes: Baat

290. Palmitoyl Coenzyme A Hydrolase (reversible)
   Arachidic Acid + CoA + H+ + 0.145091 prot_Q91X34 -> Arachidoyl Coenzyme A + H2O  (cytoplasm)
   Genes: Baat

291. RE0565, EC 2.3.1.199
   H+ + Malonyl Coenzyme A + 126.465 prot_A0A0G2JGX5 + Stearoyl Coenzyme A (N-C18:0 Coenzyme A) -> 3-Oxoeicosanoyl Coenzyme A + CO2 + CoA  (cytoplasm)
   Genes: Elovl6

292. RE0565, EC 2.3.1.199
   H+ + Malonyl Coenzyme A + 0.533462 prot_D3Z136 + Stearoyl Coenzyme A (N-C18:0 Coenzyme A) -> 3-Oxoeicosanoyl Coenzyme A + CO2 + CoA  (cytoplasm)
   Genes: Elovl5

293. RE0565, EC 2.3.1.199
   H+ + Malonyl Coenzyme A + 1.59537 prot_A0A0R4J1P7 + Stearoyl Coenzyme A (N-C18:0 Coenzyme A) -> 3-Oxoeicosanoyl Coenzyme A + CO2 + CoA  (cytoplasm)
   Genes: Elovl2

294. Fatty acyl CoA synthase  n C180CoA, EC 2.3.1.86
   3 H+ + Malonyl Coenzyme A + 2 NADPH + Palmitoyl Coenzyme A (N-C16:0 Coenzyme A) + 0.00208863 prot_A0A0G2JGX5 + 0.0162467 prot_A0A0R4J1P7 + 0.137239 prot_A0A0U1RNJ1 + 0.0108606 prot_D3Z136 -> CO2 + CoA + H2O + 2 NADP+ + Stearoyl Coenzyme A (N-C18:0 Coenzyme A)  (cytoplasm)
   Genes: Fasn and Elovl6 and Elovl5 and Elovl2

295. Very-Long-Chain 3-Oxoacyl Coenzyme A Synthase
   H+ + Malonyl Coenzyme A + Palmitoyl Coenzyme A (N-C16:0 Coenzyme A) + 0.533462 prot_D3Z136 -> 3-Oxooctadecanoyl Coenzyme A + CO2 + CoA  (cytoplasm)
   Genes: Elovl5

296. RE0581, EC 1.1.1.211, 1.1.1.330
   3-Oxooctadecanoyl Coenzyme A + H+ + NADPH + 0.915963 prot_standard -> 3-Hydroxyoctadecanoyl Coenzyme A + NADP+  (cytoplasm)

297. Very-Long-Chain (3R)-3-Hydroxyacyl Coenzyme A Dehydratase
   3-Hydroxyoctadecanoyl Coenzyme A + 1.01749 prot_Q8K2C9 -> H2O + (2E)-Octadecenoyl Coenzyme A  (cytoplasm)
   Genes: Hacd3

298. Very-Long-Chain (3R)-3-Hydroxyacyl Coenzyme A Dehydratase
   3-Hydroxyoctadecanoyl Coenzyme A + 0.560635 prot_Q9CQJ1 -> H2O + (2E)-Octadecenoyl Coenzyme A  (cytoplasm)
   Genes: Higd2a

299. Very-Long-Chain (3R)-3-Hydroxyacyl Coenzyme A Dehydratase
   3-Hydroxyoctadecanoyl Coenzyme A + 0.152457 prot_A2AQ81 -> H2O + (2E)-Octadecenoyl Coenzyme A  (cytoplasm)
   Genes: Hacd1

300. Very-Long-Chain (3R)-3-Hydroxyacyl Coenzyme A Dehydratase
   3-Hydroxyoctadecanoyl Coenzyme A + 17.147 prot_A2AKM2 -> H2O + (2E)-Octadecenoyl Coenzyme A  (cytoplasm)
   Genes: Hacd4

301. Very-Long-Chain (3R)-3-Hydroxyacyl Coenzyme A Dehydratase
   3-Hydroxyoctadecanoyl Coenzyme A + 0.822211 prot_Q9D3B1 -> H2O + (2E)-Octadecenoyl Coenzyme A  (cytoplasm)
   Genes: Hacd2

302. RE0581 (reversible), EC 1.1.1.211, 1.1.1.330
   3-Hydroxyoctadecanoyl Coenzyme A + NADP+ + 0.915963 prot_standard -> 3-Oxooctadecanoyl Coenzyme A + H+ + NADPH  (cytoplasm)

303. Very-Long-Chain 3-Oxoacyl Coenzyme A Synthase
   H+ + Malonyl Coenzyme A + Palmitoyl Coenzyme A (N-C16:0 Coenzyme A) + 0.330225 prot_Q4V9V3 -> 3-Oxooctadecanoyl Coenzyme A + CO2 + CoA  (cytoplasm)
   Genes: Elovl1

304. Very-Long-Chain 3-Oxoacyl Coenzyme A Synthase
   H+ + Malonyl Coenzyme A + Palmitoyl Coenzyme A (N-C16:0 Coenzyme A) + 5.88914 prot_V9GXI2 -> 3-Oxooctadecanoyl Coenzyme A + CO2 + CoA  (cytoplasm)
   Genes: Elovl4

305. Very-Long-Chain 3-Oxoacyl Coenzyme A Synthase
   H+ + Malonyl Coenzyme A + Palmitoyl Coenzyme A (N-C16:0 Coenzyme A) + 1.28388 prot_A0A498WFQ4 -> 3-Oxooctadecanoyl Coenzyme A + CO2 + CoA  (cytoplasm)
   Genes: Elovl3

306. Very-Long-Chain 3-Oxoacyl Coenzyme A Synthase
   H+ + Malonyl Coenzyme A + Palmitoyl Coenzyme A (N-C16:0 Coenzyme A) + 49.8912 prot_Q9D2Y9 -> 3-Oxooctadecanoyl Coenzyme A + CO2 + CoA  (cytoplasm)
   Genes: Elovl7

307. Very-Long-Chain 3-Oxoacyl Coenzyme A Synthase
   H+ + Malonyl Coenzyme A + Palmitoyl Coenzyme A (N-C16:0 Coenzyme A) + 126.465 prot_A0A0G2JGX5 -> 3-Oxooctadecanoyl Coenzyme A + CO2 + CoA  (cytoplasm)
   Genes: Elovl6

308. Very-Long-Chain 3-Oxoacyl Coenzyme A Synthase
   H+ + Malonyl Coenzyme A + Palmitoyl Coenzyme A (N-C16:0 Coenzyme A) + 1.59537 prot_A0A0R4J1P7 -> 3-Oxooctadecanoyl Coenzyme A + CO2 + CoA  (cytoplasm)
   Genes: Elovl2

309. Stearoyl Coenzyme A 9-Desaturase
   H+ + NADPH + Oxygen + Palmitoyl Coenzyme A (N-C16:0 Coenzyme A) + 10428.4 prot_P13516 -> 7Z-Hexadecenoyl Coenzyme A + 2 H2O + NADP+  (cytoplasm)
   Genes: Scd1

310. Stearoyl Coenzyme A 9-Desaturase
   H+ + NADPH + Oxygen + Palmitoyl Coenzyme A (N-C16:0 Coenzyme A) -> 7Z-Hexadecenoyl Coenzyme A + 2 H2O + NADP+  (cytoplasm)
   Genes: Gm8091

311. Fatty acyl CoA synthase  n C160CoA, EC 2.3.1.86
   3 H+ + Malonyl Coenzyme A + 2 NADPH + 0.00208863 prot_A0A0G2JGX5 + 0.0162467 prot_A0A0R4J1P7 + 0.137239 prot_A0A0U1RNJ1 + 0.0108606 prot_D3Z136 + Myristoyl Coenzyme A -> CO2 + CoA + H2O + 2 NADP+ + Palmitoyl Coenzyme A (N-C16:0 Coenzyme A)  (cytoplasm)
   Genes: Fasn and Elovl6 and Elovl5 and Elovl2

312. Stearoyl Coenzyme A 9-Desaturase
   H+ + NADPH + Oxygen + 10428.4 prot_P13516 + Myristoyl Coenzyme A -> 9E-Tetradecenoyl Coenzyme A + 2 H2O + NADP+  (cytoplasm)
   Genes: Scd1

313. Stearoyl Coenzyme A 9-Desaturase
   H+ + NADPH + Oxygen + Myristoyl Coenzyme A -> 9E-Tetradecenoyl Coenzyme A + 2 H2O + NADP+  (cytoplasm)
   Genes: Gm8091

314. Stearoyl Coenzyme A 9-Desaturase
   H+ + NADPH + Oxygen + 10428.4 prot_P13516 + Myristoyl Coenzyme A -> Cis-Myrist-7-Enoyl Coenzyme A + 2 H2O + NADP+  (cytoplasm)
   Genes: Scd1

315. Stearoyl Coenzyme A 9-Desaturase
   H+ + NADPH + Oxygen + Myristoyl Coenzyme A -> Cis-Myrist-7-Enoyl Coenzyme A + 2 H2O + NADP+  (cytoplasm)
   Genes: Gm8091

316. Stearoyl Coenzyme A 9-Desaturase
   H+ + NADPH + Oxygen + 10428.4 prot_P13516 + Myristoyl Coenzyme A -> 5Z-Tetradecenoyl Coenzyme A + 2 H2O + NADP+  (cytoplasm)
   Genes: Scd1

317. Stearoyl Coenzyme A 9-Desaturase
   H+ + NADPH + Oxygen + Myristoyl Coenzyme A -> 5Z-Tetradecenoyl Coenzyme A + 2 H2O + NADP+  (cytoplasm)
   Genes: Gm8091

318. Fatty acyl CoA synthase  n C140CoA, EC 2.3.1.86
   Lauroyl Coenzyme A + 3 H+ + Malonyl Coenzyme A + 2 NADPH + 0.00208863 prot_A0A0G2JGX5 + 0.0162467 prot_A0A0R4J1P7 + 0.137239 prot_A0A0U1RNJ1 + 0.0108606 prot_D3Z136 -> CO2 + CoA + H2O + 2 NADP+ + Myristoyl Coenzyme A  (cytoplasm)
   Genes: Fasn and Elovl6 and Elovl5 and Elovl2

319. Fatty acyl CoA synthase  n C120CoA, EC 2.3.1.86
   Decanoyl Coenzyme A (N-C10:0 Coenzyme A) + 3 H+ + Malonyl Coenzyme A + 2 NADPH + 0.00208863 prot_A0A0G2JGX5 + 0.0162467 prot_A0A0R4J1P7 + 0.137239 prot_A0A0U1RNJ1 + 0.0108606 prot_D3Z136 -> CO2 + CoA + Lauroyl Coenzyme A + H2O + 2 NADP+  (cytoplasm)
   Genes: Fasn and Elovl6 and Elovl5 and Elovl2

320. Fatty acyl CoA synthase  n C100CoA, EC 2.3.1.86
   3 H+ + Malonyl Coenzyme A + 2 NADPH + Octanoyl Coenzyme A (N-C8:0 Coenzyme A) + 0.00208863 prot_A0A0G2JGX5 + 0.0162467 prot_A0A0R4J1P7 + 0.137239 prot_A0A0U1RNJ1 + 0.0108606 prot_D3Z136 -> CO2 + CoA + Decanoyl Coenzyme A (N-C10:0 Coenzyme A) + H2O + 2 NADP+  (cytoplasm)
   Genes: Fasn and Elovl6 and Elovl5 and Elovl2

321. Carboxylic Acid:Coa Ligase (AMP-Forming)
   ATP + Butyrate + CoA + 3.0381 prot_Q3UNX5 -> AMP + Butanoyl Coenzyme A + Diphosphate  (cytoplasm)
   Genes: Acsm3

322. Carboxylic Acid:Coa Ligase (AMP-Forming)
   ATP + Butyrate + CoA + 2.6341 prot_Q8R1K7 -> AMP + Butanoyl Coenzyme A + Diphosphate  (cytoplasm)
   Genes: Acsm2

323. Carboxylic Acid:Coa Ligase (AMP-Forming)
   ATP + Butyrate + CoA + 4.00124 prot_Q91VA0 -> AMP + Butanoyl Coenzyme A + Diphosphate  (cytoplasm)
   Genes: Acsm1

324. Carboxylic Acid:Coa Ligase (AMP-Forming)
   ATP + Butyrate + CoA + 0.0235577 prot_A0A140LI83 -> AMP + Butanoyl Coenzyme A + Diphosphate  (cytoplasm)
   Genes: Acsm5

325. Carboxylic Acid:Coa Ligase (AMP-Forming)
   ATP + Butyrate + CoA + 4.04245 prot_Q80W40 -> AMP + Butanoyl Coenzyme A + Diphosphate  (cytoplasm)
   Genes: Acsm4

326. Butyrate Coenzyme A Ligase
   Valeric Acid + ATP + CoA + 4.05456 prot_Q3UNX5 -> Pentanoyl Coenzyme A + AMP + Diphosphate  (cytoplasm)
   Genes: Acsm3

327. Butyrate Coenzyme A Ligase
   Valeric Acid + ATP + CoA + 4.43291 prot_Q8R1K7 -> Pentanoyl Coenzyme A + AMP + Diphosphate  (cytoplasm)
   Genes: Acsm2

328. Butyrate Coenzyme A Ligase
   Valeric Acid + ATP + CoA + 4.00124 prot_Q91VA0 -> Pentanoyl Coenzyme A + AMP + Diphosphate  (cytoplasm)
   Genes: Acsm1

329. Butyrate Coenzyme A Ligase
   Valeric Acid + ATP + CoA + 0.0235577 prot_A0A140LI83 -> Pentanoyl Coenzyme A + AMP + Diphosphate  (cytoplasm)
   Genes: Acsm5

330. Butyrate Coenzyme A Ligase
   Valeric Acid + ATP + CoA + 4.04245 prot_Q80W40 -> Pentanoyl Coenzyme A + AMP + Diphosphate  (cytoplasm)
   Genes: Acsm4

331. Butyrate Coenzyme A Ligase
   ATP + Caproic Acid + CoA + 4.05456 prot_Q3UNX5 -> AMP + Hexanoyl Coenzyme A (N-C6:0Coenzyme A) + Diphosphate  (cytoplasm)
   Genes: Acsm3

332. Butyrate Coenzyme A Ligase
   ATP + Caproic Acid + CoA + 4.43291 prot_Q8R1K7 -> AMP + Hexanoyl Coenzyme A (N-C6:0Coenzyme A) + Diphosphate  (cytoplasm)
   Genes: Acsm2

333. Butyrate Coenzyme A Ligase
   ATP + Caproic Acid + CoA + 4.00124 prot_Q91VA0 -> AMP + Hexanoyl Coenzyme A (N-C6:0Coenzyme A) + Diphosphate  (cytoplasm)
   Genes: Acsm1

334. Butyrate Coenzyme A Ligase
   ATP + Caproic Acid + CoA + 0.0235577 prot_A0A140LI83 -> AMP + Hexanoyl Coenzyme A (N-C6:0Coenzyme A) + Diphosphate  (cytoplasm)
   Genes: Acsm5

335. Butyrate Coenzyme A Ligase
   ATP + Caproic Acid + CoA + 4.04245 prot_Q80W40 -> AMP + Hexanoyl Coenzyme A (N-C6:0Coenzyme A) + Diphosphate  (cytoplasm)
   Genes: Acsm4

336. Butyrate Coenzyme A Ligase
   Heptylic Acid + ATP + CoA + 4.05456 prot_Q3UNX5 -> Heptanoyl Coenzyme A + AMP + Diphosphate  (cytoplasm)
   Genes: Acsm3

337. Butyrate Coenzyme A Ligase
   Heptylic Acid + ATP + CoA + 4.43291 prot_Q8R1K7 -> Heptanoyl Coenzyme A + AMP + Diphosphate  (cytoplasm)
   Genes: Acsm2

338. Butyrate Coenzyme A Ligase
   Heptylic Acid + ATP + CoA + 4.00124 prot_Q91VA0 -> Heptanoyl Coenzyme A + AMP + Diphosphate  (cytoplasm)
   Genes: Acsm1

339. Butyrate Coenzyme A Ligase
   Heptylic Acid + ATP + CoA + 0.0235577 prot_A0A140LI83 -> Heptanoyl Coenzyme A + AMP + Diphosphate  (cytoplasm)
   Genes: Acsm5

340. Butyrate Coenzyme A Ligase
   Heptylic Acid + ATP + CoA + 4.04245 prot_Q80W40 -> Heptanoyl Coenzyme A + AMP + Diphosphate  (cytoplasm)
   Genes: Acsm4

341. Butyrate Coenzyme A Ligase
   Nonanoic Acid + ATP + CoA + 4.05456 prot_Q3UNX5 -> Nonanoyl Coenzyme A + AMP + Diphosphate  (cytoplasm)
   Genes: Acsm3

342. Butyrate Coenzyme A Ligase
   Nonanoic Acid + ATP + CoA + 4.43291 prot_Q8R1K7 -> Nonanoyl Coenzyme A + AMP + Diphosphate  (cytoplasm)
   Genes: Acsm2

343. Butyrate Coenzyme A Ligase
   Nonanoic Acid + ATP + CoA + 4.00124 prot_Q91VA0 -> Nonanoyl Coenzyme A + AMP + Diphosphate  (cytoplasm)
   Genes: Acsm1

344. Butyrate Coenzyme A Ligase
   Nonanoic Acid + ATP + CoA + 0.0235577 prot_A0A140LI83 -> Nonanoyl Coenzyme A + AMP + Diphosphate  (cytoplasm)
   Genes: Acsm5

345. Butyrate Coenzyme A Ligase
   Nonanoic Acid + ATP + CoA + 4.04245 prot_Q80W40 -> Nonanoyl Coenzyme A + AMP + Diphosphate  (cytoplasm)
   Genes: Acsm4

346. Butyrate Coenzyme A Ligase
   ATP + CoA + Decanoate (N-C10:0) + 4.05456 prot_Q3UNX5 -> AMP + Decanoyl Coenzyme A (N-C10:0 Coenzyme A) + Diphosphate  (cytoplasm)
   Genes: Acsm3

347. Butyrate Coenzyme A Ligase
   ATP + CoA + Decanoate (N-C10:0) + 4.43291 prot_Q8R1K7 -> AMP + Decanoyl Coenzyme A (N-C10:0 Coenzyme A) + Diphosphate  (cytoplasm)
   Genes: Acsm2

348. Butyrate Coenzyme A Ligase
   ATP + CoA + Decanoate (N-C10:0) + 4.00124 prot_Q91VA0 -> AMP + Decanoyl Coenzyme A (N-C10:0 Coenzyme A) + Diphosphate  (cytoplasm)
   Genes: Acsm1

349. Butyrate Coenzyme A Ligase
   ATP + CoA + Decanoate (N-C10:0) + 0.0235577 prot_A0A140LI83 -> AMP + Decanoyl Coenzyme A (N-C10:0 Coenzyme A) + Diphosphate  (cytoplasm)
   Genes: Acsm5

350. Butyrate Coenzyme A Ligase
   ATP + CoA + Decanoate (N-C10:0) + 4.04245 prot_Q80W40 -> AMP + Decanoyl Coenzyme A (N-C10:0 Coenzyme A) + Diphosphate  (cytoplasm)
   Genes: Acsm4

351. Butyrate Coenzyme A Ligase
   Undecylic Acid + ATP + CoA + 4.05456 prot_Q3UNX5 -> Undecanoyl Coenzyme A + AMP + Diphosphate  (cytoplasm)
   Genes: Acsm3

352. Butyrate Coenzyme A Ligase
   Undecylic Acid + ATP + CoA + 4.43291 prot_Q8R1K7 -> Undecanoyl Coenzyme A + AMP + Diphosphate  (cytoplasm)
   Genes: Acsm2

353. Butyrate Coenzyme A Ligase
   Undecylic Acid + ATP + CoA + 4.00124 prot_Q91VA0 -> Undecanoyl Coenzyme A + AMP + Diphosphate  (cytoplasm)
   Genes: Acsm1

354. Butyrate Coenzyme A Ligase
   Undecylic Acid + ATP + CoA + 0.0235577 prot_A0A140LI83 -> Undecanoyl Coenzyme A + AMP + Diphosphate  (cytoplasm)
   Genes: Acsm5

355. Butyrate Coenzyme A Ligase
   Undecylic Acid + ATP + CoA + 4.04245 prot_Q80W40 -> Undecanoyl Coenzyme A + AMP + Diphosphate  (cytoplasm)
   Genes: Acsm4

356. Long-Chain-Fatty-Acid Coenzyme A Ligase
   ATP + CoA + Dodecanoic Acid + 1.50764 prot_Q9QUJ7 -> AMP + Lauroyl Coenzyme A + Diphosphate  (cytoplasm)
   Genes: Acsl4

357. Long-Chain-Fatty-Acid Coenzyme A Ligase
   ATP + CoA + Dodecanoic Acid + 386.645 prot_D3YZ56 -> AMP + Lauroyl Coenzyme A + Diphosphate  (cytoplasm)
   Genes: Acsbg1

358. Long-Chain-Fatty-Acid Coenzyme A Ligase
   ATP + CoA + Dodecanoic Acid + 14.3669 prot_D3Z4I4 -> AMP + Lauroyl Coenzyme A + Diphosphate  (cytoplasm)
   Genes: Acsl3

359. Long-Chain-Fatty-Acid Coenzyme A Ligase
   ATP + CoA + Dodecanoic Acid + 13.8719 prot_Q2XU92 -> AMP + Lauroyl Coenzyme A + Diphosphate  (cytoplasm)
   Genes: Acsbg2

360. Long-Chain-Fatty-Acid Coenzyme A Ligase
   ATP + CoA + Dodecanoic Acid + 5.5421 prot_O35488 -> AMP + Lauroyl Coenzyme A + Diphosphate  (cytoplasm)
   Genes: Slc27a2

361. Long-Chain-Fatty-Acid Coenzyme A Ligase
   ATP + CoA + Dodecanoic Acid + 0.00151309 prot_A0A1B0GRS8 -> AMP + Lauroyl Coenzyme A + Diphosphate  (cytoplasm)
   Genes: Acsl1

362. Long-Chain-Fatty-Acid Coenzyme A Ligase
   ATP + CoA + Dodecanoic Acid + 9.34967 prot_B1ARG5 -> AMP + Lauroyl Coenzyme A + Diphosphate  (cytoplasm)
   Genes: Acsl6

363. Long-Chain-Fatty-Acid Coenzyme A Ligase
   ATP + CoA + Dodecanoic Acid + 2457.99 prot_A0A286YCF3 -> AMP + Lauroyl Coenzyme A + Diphosphate  (cytoplasm)
   Genes: Acsl5

364. Long-Chain-Fatty-Acid Coenzyme A Ligase
   Tridecanoic Acid + ATP + CoA + 1.50764 prot_Q9QUJ7 -> Tridecanoyl Coenzyme A + AMP + Diphosphate  (cytoplasm)
   Genes: Acsl4

365. Long-Chain-Fatty-Acid Coenzyme A Ligase
   Tridecanoic Acid + ATP + CoA + 386.645 prot_D3YZ56 -> Tridecanoyl Coenzyme A + AMP + Diphosphate  (cytoplasm)
   Genes: Acsbg1

366. Long-Chain-Fatty-Acid Coenzyme A Ligase
   Tridecanoic Acid + ATP + CoA + 14.3669 prot_D3Z4I4 -> Tridecanoyl Coenzyme A + AMP + Diphosphate  (cytoplasm)
   Genes: Acsl3

367. Long-Chain-Fatty-Acid Coenzyme A Ligase
   Tridecanoic Acid + ATP + CoA + 13.64 prot_Q2XU92 -> Tridecanoyl Coenzyme A + AMP + Diphosphate  (cytoplasm)
   Genes: Acsbg2

368. Long-Chain-Fatty-Acid Coenzyme A Ligase
   Tridecanoic Acid + ATP + CoA + 5.5421 prot_O35488 -> Tridecanoyl Coenzyme A + AMP + Diphosphate  (cytoplasm)
   Genes: Slc27a2

369. Long-Chain-Fatty-Acid Coenzyme A Ligase
   Tridecanoic Acid + ATP + CoA + 0.00151309 prot_A0A1B0GRS8 -> Tridecanoyl Coenzyme A + AMP + Diphosphate  (cytoplasm)
   Genes: Acsl1

370. Long-Chain-Fatty-Acid Coenzyme A Ligase
   Tridecanoic Acid + ATP + CoA + 9.34967 prot_B1ARG5 -> Tridecanoyl Coenzyme A + AMP + Diphosphate  (cytoplasm)
   Genes: Acsl6

371. Long-Chain-Fatty-Acid Coenzyme A Ligase
   Tridecanoic Acid + ATP + CoA + 2457.99 prot_A0A286YCF3 -> Tridecanoyl Coenzyme A + AMP + Diphosphate  (cytoplasm)
   Genes: Acsl5

372. Long-Chain-Fatty-Acid Coenzyme A Ligase
   ATP + CoA + 1.50764 prot_Q9QUJ7 + 9E-Tetradecenoic Acid (N-C14:1) -> 9E-Tetradecenoyl Coenzyme A + AMP + Diphosphate  (cytoplasm)
   Genes: Acsl4

373. Long-Chain-Fatty-Acid Coenzyme A Ligase
   ATP + CoA + 386.645 prot_D3YZ56 + 9E-Tetradecenoic Acid (N-C14:1) -> 9E-Tetradecenoyl Coenzyme A + AMP + Diphosphate  (cytoplasm)
   Genes: Acsbg1

374. Long-Chain-Fatty-Acid Coenzyme A Ligase
   ATP + CoA + 14.3669 prot_D3Z4I4 + 9E-Tetradecenoic Acid (N-C14:1) -> 9E-Tetradecenoyl Coenzyme A + AMP + Diphosphate  (cytoplasm)
   Genes: Acsl3

375. Long-Chain-Fatty-Acid Coenzyme A Ligase
   ATP + CoA + 18.044 prot_Q2XU92 + 9E-Tetradecenoic Acid (N-C14:1) -> 9E-Tetradecenoyl Coenzyme A + AMP + Diphosphate  (cytoplasm)
   Genes: Acsbg2

376. Long-Chain-Fatty-Acid Coenzyme A Ligase
   ATP + CoA + 5.5421 prot_O35488 + 9E-Tetradecenoic Acid (N-C14:1) -> 9E-Tetradecenoyl Coenzyme A + AMP + Diphosphate  (cytoplasm)
   Genes: Slc27a2

377. Long-Chain-Fatty-Acid Coenzyme A Ligase
   ATP + CoA + 0.00151309 prot_A0A1B0GRS8 + 9E-Tetradecenoic Acid (N-C14:1) -> 9E-Tetradecenoyl Coenzyme A + AMP + Diphosphate  (cytoplasm)
   Genes: Acsl1

378. Long-Chain-Fatty-Acid Coenzyme A Ligase
   ATP + CoA + 9.34967 prot_B1ARG5 + 9E-Tetradecenoic Acid (N-C14:1) -> 9E-Tetradecenoyl Coenzyme A + AMP + Diphosphate  (cytoplasm)
   Genes: Acsl6

379. Long-Chain-Fatty-Acid Coenzyme A Ligase
   ATP + CoA + 2457.99 prot_A0A286YCF3 + 9E-Tetradecenoic Acid (N-C14:1) -> 9E-Tetradecenoyl Coenzyme A + AMP + Diphosphate  (cytoplasm)
   Genes: Acsl5

380. Long-Chain-Fatty-Acid Coenzyme A Ligase
   7Z-Tetradecenoic Acid + ATP + CoA + 1.50764 prot_Q9QUJ7 -> Cis-Myrist-7-Enoyl Coenzyme A + AMP + Diphosphate  (cytoplasm)
   Genes: Acsl4

381. Long-Chain-Fatty-Acid Coenzyme A Ligase
   7Z-Tetradecenoic Acid + ATP + CoA + 386.645 prot_D3YZ56 -> Cis-Myrist-7-Enoyl Coenzyme A + AMP + Diphosphate  (cytoplasm)
   Genes: Acsbg1

382. Long-Chain-Fatty-Acid Coenzyme A Ligase
   7Z-Tetradecenoic Acid + ATP + CoA + 14.3669 prot_D3Z4I4 -> Cis-Myrist-7-Enoyl Coenzyme A + AMP + Diphosphate  (cytoplasm)
   Genes: Acsl3

383. Long-Chain-Fatty-Acid Coenzyme A Ligase
   7Z-Tetradecenoic Acid + ATP + CoA + 8.98588 prot_Q2XU92 -> Cis-Myrist-7-Enoyl Coenzyme A + AMP + Diphosphate  (cytoplasm)
   Genes: Acsbg2

384. Long-Chain-Fatty-Acid Coenzyme A Ligase
   7Z-Tetradecenoic Acid + ATP + CoA + 5.5421 prot_O35488 -> Cis-Myrist-7-Enoyl Coenzyme A + AMP + Diphosphate  (cytoplasm)
   Genes: Slc27a2

385. Long-Chain-Fatty-Acid Coenzyme A Ligase
   7Z-Tetradecenoic Acid + ATP + CoA + 0.00151309 prot_A0A1B0GRS8 -> Cis-Myrist-7-Enoyl Coenzyme A + AMP + Diphosphate  (cytoplasm)
   Genes: Acsl1

386. Long-Chain-Fatty-Acid Coenzyme A Ligase
   7Z-Tetradecenoic Acid + ATP + CoA + 9.34967 prot_B1ARG5 -> Cis-Myrist-7-Enoyl Coenzyme A + AMP + Diphosphate  (cytoplasm)
   Genes: Acsl6

387. Long-Chain-Fatty-Acid Coenzyme A Ligase
   7Z-Tetradecenoic Acid + ATP + CoA + 2457.99 prot_A0A286YCF3 -> Cis-Myrist-7-Enoyl Coenzyme A + AMP + Diphosphate  (cytoplasm)
   Genes: Acsl5

388. Long-Chain-Fatty-Acid Coenzyme A Ligase
   5Z-Tetradecenoic Acid + ATP + CoA + 1.50764 prot_Q9QUJ7 -> 5Z-Tetradecenoyl Coenzyme A + AMP + Diphosphate  (cytoplasm)
   Genes: Acsl4

389. Long-Chain-Fatty-Acid Coenzyme A Ligase
   5Z-Tetradecenoic Acid + ATP + CoA + 386.645 prot_D3YZ56 -> 5Z-Tetradecenoyl Coenzyme A + AMP + Diphosphate  (cytoplasm)
   Genes: Acsbg1

390. Long-Chain-Fatty-Acid Coenzyme A Ligase
   5Z-Tetradecenoic Acid + ATP + CoA + 14.3669 prot_D3Z4I4 -> 5Z-Tetradecenoyl Coenzyme A + AMP + Diphosphate  (cytoplasm)
   Genes: Acsl3

391. Long-Chain-Fatty-Acid Coenzyme A Ligase
   5Z-Tetradecenoic Acid + ATP + CoA + 8.90564 prot_Q2XU92 -> 5Z-Tetradecenoyl Coenzyme A + AMP + Diphosphate  (cytoplasm)
   Genes: Acsbg2

392. Long-Chain-Fatty-Acid Coenzyme A Ligase
   5Z-Tetradecenoic Acid + ATP + CoA + 5.5421 prot_O35488 -> 5Z-Tetradecenoyl Coenzyme A + AMP + Diphosphate  (cytoplasm)
   Genes: Slc27a2

393. Long-Chain-Fatty-Acid Coenzyme A Ligase
   5Z-Tetradecenoic Acid + ATP + CoA + 0.00151309 prot_A0A1B0GRS8 -> 5Z-Tetradecenoyl Coenzyme A + AMP + Diphosphate  (cytoplasm)
   Genes: Acsl1

394. Long-Chain-Fatty-Acid Coenzyme A Ligase
   5Z-Tetradecenoic Acid + ATP + CoA + 9.34967 prot_B1ARG5 -> 5Z-Tetradecenoyl Coenzyme A + AMP + Diphosphate  (cytoplasm)
   Genes: Acsl6

395. Long-Chain-Fatty-Acid Coenzyme A Ligase
   5Z-Tetradecenoic Acid + ATP + CoA + 2457.99 prot_A0A286YCF3 -> 5Z-Tetradecenoyl Coenzyme A + AMP + Diphosphate  (cytoplasm)
   Genes: Acsl5

396. Long-Chain-Fatty-Acid Coenzyme A Ligase
   7Z-Hexadecenoic Acid + ATP + CoA + 1.50764 prot_Q9QUJ7 -> 7Z-Hexadecenoyl Coenzyme A + AMP + Diphosphate  (cytoplasm)
   Genes: Acsl4

397. Long-Chain-Fatty-Acid Coenzyme A Ligase
   7Z-Hexadecenoic Acid + ATP + CoA + 386.645 prot_D3YZ56 -> 7Z-Hexadecenoyl Coenzyme A + AMP + Diphosphate  (cytoplasm)
   Genes: Acsbg1

398. Long-Chain-Fatty-Acid Coenzyme A Ligase
   7Z-Hexadecenoic Acid + ATP + CoA + 14.3669 prot_D3Z4I4 -> 7Z-Hexadecenoyl Coenzyme A + AMP + Diphosphate  (cytoplasm)
   Genes: Acsl3